Path2Models BMID000000141224: Biosynthesis of ansamycins
Organism: Sinorhizobium medicae (strain WSM419)
1 reaction and 5 genes.
The model assigns no subsystems; reactions are grouped by the KEGG pathway of their KEGG reaction, so a group may be only a fragment of its pathway. Arrows are two-way because the pipeline did not curate directions.

1. sedoheptulose-7-phosphate:D-glyceraldehyde-3-phosphate glycolaldehydetransferase (MNXR60191_i), EC 2.2.1.-, 2.2.1.1
   sedoheptulose 7-phosphate(2-) + 1-deoxy-1-imino-D-erythrose 4-phosphate ⇌ 3-amino-3-deoxy-D-fructose 6-phosphate + D-ribose 5-phosphate  (intracellular)
   Genes: Smed_2479 or Smed_2650 or Smed_3128 or Smed_3129 or Smed_3922

Genes: Smed_2479, Smed_2650, Smed_3128, Smed_3129, Smed_3922